One subsystem of blankName (saracardoso/Metabolic_Models), a genome-scale metabolic model of Homo sapiens: 59 reactions and 13 genes.

1. MAR03107, EC 1.3.8.7, 1.3.8.8, 1.3.8.9, 1.3.99.-
   docosanoyl-CoA + FAD -> (2E)-docosenoyl-CoA + FADH2  (mitochondria)
   Genes: ACADVL or ACADL or ACADM or ACAD9

2. MAR03108, EC 4.2.1.17
   (2E)-docosenoyl-CoA + H2O -> 3-hydroxydocosanoyl-CoA  (mitochondria)
   Genes: HADHA and EHHADH and ECHS1

3. MAR03109, EC 1.1.1.35, 1.1.1.211
   3-hydroxydocosanoyl-CoA + NAD+ -> 3-oxodocosanoyl-CoA + H+ + NADH  (mitochondria)
   Genes: HSD17B10 and HADHA and HADH

4. MAR03110, EC 2.3.1.16, 1.1.1.211
   3-oxodocosanoyl-CoA + CoA -> acetyl-CoA + eicosanoyl-CoA  (mitochondria)
   Genes: HADHA and HADHB and ACAA2

5. MAR03111, EC 1.3.8.7, 1.3.8.8, 1.3.8.9, 1.3.99.-
   eicosanoyl-CoA + FAD -> (2E)-eicosenoyl-CoA + FADH2  (mitochondria)
   Genes: ACADVL or ACADL or ACADM or ACAD9

6. MAR03112, EC 4.2.1.17
   (2E)-eicosenoyl-CoA + H2O -> 3-hydroxyeicosanoyl-CoA  (mitochondria)
   Genes: HADHA and EHHADH and ECHS1

7. MAR03113, EC 1.1.1.35, 1.1.1.211
   3-hydroxyeicosanoyl-CoA + NAD+ -> 3-oxoeicosanoyl-CoA + H+ + NADH  (mitochondria)
   Genes: HSD17B10 and HADHA and HADH

8. MAR03114, EC 2.3.1.16, 1.1.1.211
   3-oxoeicosanoyl-CoA + CoA -> acetyl-CoA + stearoyl-CoA  (mitochondria)
   Genes: HADHA and HADHB and ACAA2

9. MAR03115, EC 1.3.8.7, 1.3.8.8, 1.3.8.9, 1.3.99.-
   FAD + stearoyl-CoA -> (2E)-octadecenoyl-CoA + FADH2  (mitochondria)
   Genes: ACADVL or ACADL or ACADM or ACAD9 Closed in the default model.

10. MAR03116, EC 4.2.1.17
   (2E)-octadecenoyl-CoA + H2O -> 3-hydroxyoctadecanoyl-CoA  (mitochondria)
   Genes: HADHA and EHHADH and ECHS1
   Rhea 35349, 35347; KEGG R07760

11. MAR03117, EC 1.1.1.35, 1.1.1.211
   3-hydroxyoctadecanoyl-CoA + NAD+ -> 3-oxooctadecanoyl-CoA + H+ + NADH  (mitochondria)
   Genes: HSD17B10 and HADHA and HADH
   Rhea 35276, 35275

12. MAR03118, EC 2.3.1.16, 1.1.1.211
   3-oxooctadecanoyl-CoA + CoA -> acetyl-CoA + palmitoyl-CoA  (mitochondria)
   Genes: HADHA and HADHB and ACAA2

13. MAR03121, EC 1.3.8.7, 1.3.8.8, 1.3.8.9, 1.3.99.-
   FAD + palmitoyl-CoA -> (2E)-hexadecenoyl-CoA + FADH2  (mitochondria)
   Genes: ACADVL or ACADL or ACADM or ACAD9
   Evidence: PMID 13295225, 1540149
   KEGG R01279; MetaNetX MNXR125070 Closed in the default model.

14. MAR03122, EC 4.2.1.17
   (2E)-hexadecenoyl-CoA + H2O -> (S)-3-hydroxyhexadecanoyl-CoA  (mitochondria)
   Genes: HADHA and EHHADH and ECHS1
   Evidence: PMID 8012501, 8188243, 1550553
   KEGG R04738; MetaNetX MNXR105372, MNXR97892

15. MAR03123, EC 1.1.1.35, 1.1.1.211
   (S)-3-hydroxyhexadecanoyl-CoA + NAD+ -> 3-oxopalmitoyl-CoA + H+ + NADH  (mitochondria)
   Genes: HSD17B10 and HADHA and HADH
   Evidence: PMID 10231530, 10329704, 1550553, 1651711, 7150615, 8188243, 8687463, 9553139
   KEGG R04737; MetaNetX MNXR100548, MNXR105371

16. MAR03125, EC 2.3.1.16, 1.1.1.211
   3-oxopalmitoyl-CoA + CoA -> acetyl-CoA + myristoyl-CoA  (mitochondria)
   Genes: HADHA and HADHB and ACAA2
   Evidence: PMID 10706581, 1121274, 1679347, 3194209, 6378901, 8241273
   KEGG R03991; MetaNetX MNXR95203

17. MAR03128, EC 1.3.8.7, 1.3.8.8, 1.3.8.9, 1.3.99.-
   FAD + myristoyl-CoA -> (2E)-tetradecenoyl-CoA + FADH2  (mitochondria)
   Genes: ACADVL or ACADL or ACADM or ACAD9
   Evidence: PMID 13295225, 1540149
   KEGG R03990; MetaNetX MNXR95300 Closed in the default model.

18. MAR03129, EC 4.2.1.17
   (2E)-tetradecenoyl-CoA + H2O -> (S)-3-hydroxytetradecanoyl-CoA  (mitochondria)
   Genes: HADHA and EHHADH and ECHS1
   Evidence: PMID 8012501, 8188243, 1550553
   KEGG R04740; MetaNetX MNXR105373, MNXR97891

19. MAR03130, EC 1.1.1.35, 1.1.1.211
   (S)-3-hydroxytetradecanoyl-CoA + NAD+ -> 3-oxotetradecanoyl-CoA + H+ + NADH  (mitochondria)
   Genes: HSD17B10 and HADHA and HADH
   Evidence: PMID 10231530, 10329704, 1550553, 1651711, 7150615, 8188243, 8687463, 9553139, 1550553
   KEGG R04739; MetaNetX MNXR100547

20. MAR03132, EC 2.3.1.16, 1.1.1.211
   3-oxotetradecanoyl-CoA + CoA -> acetyl-CoA + lauroyl-CoA  (mitochondria)
   Genes: HADHA and HADHB and ACAA2
   Evidence: PMID 1121274, 1679347, 3194209, 6378901, 8241273, 1550553
   KEGG R03858; MetaNetX MNXR95201

21. MAR03135, EC 1.3.8.7, 1.3.8.8, 1.3.8.9, 1.3.99.-
   FAD + lauroyl-CoA -> (2E)-dodecenoyl-CoA + FADH2  (mitochondria)
   Genes: ACADVL or ACADL or ACADM or ACAD9
   Evidence: PMID 13295225, 1540149
   KEGG R03857; MetaNetX MNXR95299 Closed in the default model.

22. MAR03136, EC 4.2.1.17
   (2E)-dodecenoyl-CoA + H2O -> (S)-3-hydroxydodecanoyl-CoA  (mitochondria)
   Genes: HADHA and EHHADH and ECHS1
   Evidence: PMID 8012501, 8188243, 13295248
   KEGG R04170; MetaNetX MNXR97890

23. MAR03137, EC 1.1.1.35, 1.1.1.211
   (S)-3-hydroxydodecanoyl-CoA + NAD+ -> 3-oxododecanoyl-CoA + H+ + NADH  (mitochondria)
   Genes: HSD17B10 and HADHA and HADH
   Evidence: PMID 10231530, 10329704, 1550553, 1651711, 7150615, 8188243, 8687463, 9553139, 8687463
   KEGG R04741; MetaNetX MNXR100546

24. MAR03139, EC 2.3.1.16, 1.1.1.211
   3-oxododecanoyl-CoA + CoA -> acetyl-CoA + decanoyl-CoA  (mitochondria)
   Genes: HADHA and HADHB and ACAA2
   Evidence: PMID 1121274, 1679347, 3194209, 6378901, 8241273, 1550553
   Rhea 31185, 31183; KEGG R04742; MetaNetX MNXR95199, MNXR95200

25. MAR03142, EC 1.3.8.7, 1.3.99.-
   decanoyl-CoA + FAD -> (2E)-decenoyl-CoA + FADH2  (mitochondria)
   Genes: ACADM or ACAD9
   Evidence: PMID 13295225, 3597357
   KEGG R04754; MetaNetX MNXR109095 Closed in the default model.

26. MAR03143, EC 4.2.1.17
   (2E)-decenoyl-CoA + H2O -> (S)-hydroxydecanoyl-CoA  (mitochondria)
   Genes: HADHA and EHHADH and ECHS1
   Evidence: PMID 8012501, 8188243, 13295248
   KEGG R04744; MetaNetX MNXR97889

27. MAR03144, EC 1.1.1.35, 1.1.1.211
   (S)-hydroxydecanoyl-CoA + NAD+ -> 3-oxodecanoyl-CoA + H+ + NADH  (mitochondria)
   Genes: HSD17B10 and HADHA and HADH
   Evidence: PMID 10231530, 10329704, 1550553, 1651711, 7150615, 8188243, 8687463, 9553139, 8687463
   KEGG R04743; MetaNetX MNXR100545

28. MAR03146, EC 2.3.1.16, 1.1.1.211
   3-oxodecanoyl-CoA + CoA -> acetyl-CoA + octanoyl-CoA  (mitochondria)
   Genes: HADHA and HADHB and ACAA2
   Evidence: PMID 1121274, 1679347, 3194209, 6378901, 8241273, 1550553
   Rhea 31089, 31087; KEGG R03778; MetaNetX MNXR95198

29. MAR03149, EC 1.3.8.7, 1.3.99.-
   FAD + octanoyl-CoA -> (2E)-octenoyl-CoA + FADH2  (mitochondria)
   Genes: ACADM or ACAD9
   Evidence: PMID 13295225, 3597357
   KEGG R03777; MetaNetX MNXR95304 Closed in the default model.

30. MAR03150, EC 4.2.1.17
   (2E)-octenoyl-CoA + H2O -> (S)-hydroxyoctanoyl-CoA  (mitochondria)
   Genes: HADHA and EHHADH and ECHS1
   Evidence: PMID 8012501, 8188243, 13295248
   KEGG R04746; MetaNetX MNXR97888

31. MAR03151, EC 1.1.1.35, 1.1.1.211
   (S)-hydroxyoctanoyl-CoA + NAD+ -> 3-oxooctanoyl-CoA + H+ + NADH  (mitochondria)
   Genes: HSD17B10 and HADHA and HADH
   Evidence: PMID 10231530, 10329704, 1550553, 1651711, 7150615, 8188243, 8687463, 9553139, 8687463
   KEGG R04745; MetaNetX MNXR100544

32. MAR03153, EC 2.3.1.16, 1.1.1.211
   3-oxooctanoyl-CoA + CoA -> acetyl-CoA + hexanoyl-CoA  (mitochondria)
   Genes: HADHA and HADHB and ACAA2
   Evidence: PMID 1121274, 1679347, 3194209, 6378901, 8241273, 1550553
   Rhea 31205, 31203; KEGG R04747; MetaNetX MNXR109092

33. MAR03156, EC 1.3.8.5
   FAD + hexanoyl-CoA -> (2E)-hexenoyl-CoA + FADH2  (mitochondria)
   Genes: ACADSB
   Evidence: PMID 13295225, 3597357
   KEGG R04751; MetaNetX MNXR109093 Closed in the default model.

34. MAR03157, EC 4.2.1.17
   (2E)-hexenoyl-CoA + H2O -> (S)-hydroxyhexanoyl-CoA  (mitochondria)
   Genes: HADHA and EHHADH and ECHS1
   Evidence: PMID 8012501, 8188243, 13295248
   KEGG R04749; MetaNetX MNXR97886

35. MAR03158, EC 1.1.1.35, 1.1.1.211
   (S)-hydroxyhexanoyl-CoA + NAD+ -> 3-oxohexanoyl-CoA + H+ + NADH  (mitochondria)
   Genes: HSD17B10 and HADHA and HADH
   Evidence: PMID 10231530, 10329704, 1550553, 1651711, 7150615, 8188243, 8687463, 9553139, 8687463
   KEGG R04748; MetaNetX MNXR100543

36. MAR03160, EC 2.3.1.16, 1.1.1.211
   3-oxohexanoyl-CoA + CoA -> acetyl-CoA + butyryl-CoA  (mitochondria)
   Genes: HADHA and HADHB and ACAA2
   Evidence: PMID 10806397, 1121274, 1679347, 1735445, 1979337, 2048733, 3194209, 6378901, 8241273, 1550553
   KEGG R01177; MetaNetX MNXR95196

37. MAR03398, EC 4.2.1.17, 1.1.1.35, 1.1.1.211, 1.3.8.7, 1.3.8.8, 1.3.8.9, 2.3.1.16
   (9E)-tetradecenoyl-CoA + 6 CoA + 5 FAD + 6 H2O + 6 NAD+ -> 7 acetyl-CoA + 5 FADH2 + 6 H+ + 6 NADH  (mitochondria)
   Genes: ACAA1 or HSD17B10 or ACADVL or HADHA or ACADL or ACADM or ECHS1 or HADHB or HADH or ACAA2 or ACAD9

38. MAR03406, EC 4.2.1.17, 1.1.1.35, 1.1.1.211, 1.3.8.7, 1.3.8.8, 1.3.8.9, 2.3.1.16
   (13Z)-octadecenoyl-CoA + 8 CoA + 7 FAD + 8 H2O + 8 NAD+ -> 9 acetyl-CoA + 7 FADH2 + 8 H+ + 8 NADH  (mitochondria)
   Genes: ACAA1 or HSD17B10 or ACADVL or HADHA or ACADL or ACADM or ECHS1 or HADHB or HADH or ACAA2 or ACAD9

39. MAR03407, EC 4.2.1.17, 1.1.1.35, 1.1.1.211, 1.3.8.7, 1.3.8.8, 1.3.8.9, 2.3.1.16
   (9E)-octadecenoyl-CoA + 8 CoA + 7 FAD + 8 H2O + 8 NAD+ -> 9 acetyl-CoA + 7 FADH2 + 8 H+ + 8 NADH  (mitochondria)
   Genes: ACAA1 or HSD17B10 or ACADVL or HADHA or ACADL or ACADM or ECHS1 or HADHB or HADH or ACAA2 or ACAD9

40. MAR03408, EC 4.2.1.17, 1.1.1.35, 1.1.1.211, 1.3.8.7, 1.3.8.8, 1.3.8.9, 2.3.1.16
   (7Z)-octadecenoyl-CoA + 8 CoA + 7 FAD + 8 H2O + 8 NAD+ -> 9 acetyl-CoA + 7 FADH2 + 8 H+ + 8 NADH  (mitochondria)
   Genes: ACAA1 or HSD17B10 or ACADVL or HADHA or ACADL or ACADM or ECHS1 or HADHB or HADH or ACAA2 or ACAD9

41. MAR03409, EC 4.2.1.17, 1.1.1.35, 1.1.1.211, 1.3.8.7, 1.3.8.8, 1.3.8.9, 2.3.1.16
   (6Z,9Z)-octadecadienoyl-CoA + 8 CoA + 6 FAD + 8 H2O + 8 NAD+ -> 9 acetyl-CoA + 6 FADH2 + 8 H+ + 8 NADH  (mitochondria)
   Genes: ACAA1 or HSD17B10 or ACADVL or HADHA or ACADL or ACADM or ECHS1 or HADHB or HADH or ACAA2 or ACAD9 Closed in the default model.

42. MAR03411, EC 4.2.1.17, 1.1.1.35, 1.1.1.211, 1.3.8.7, 1.3.8.8, 1.3.8.9, 2.3.1.16
   9-eicosenoyl-CoA + 9 CoA + 8 FAD + 9 H2O + 9 NAD+ -> 10 acetyl-CoA + 8 FADH2 + 9 H+ + 9 NADH  (mitochondria)
   Genes: ACAA1 or HSD17B10 or ACADVL or HADHA or ACADL or ACADM or ECHS1 or HADHB or HADH or ACAA2 or ACAD9

43. MAR03413, EC 4.2.1.17, 1.1.1.35, 1.1.1.211, 1.3.8.7, 1.3.8.8, 1.3.8.9, 2.3.1.16
   (8Z,11Z)-eicosadienoyl-CoA + 9 CoA + 7 FAD + 9 H2O + 9 NAD+ -> 10 acetyl-CoA + 7 FADH2 + 9 H+ + 9 NADH  (mitochondria)
   Genes: ACAA1 or HSD17B10 or ACADVL or HADHA or ACADL or ACADM or ECHS1 or HADHB or HADH or ACAA2 or ACAD9

44. MAR03414, EC 4.2.1.17, 1.1.1.35, 1.1.1.211, 1.3.8.7, 1.3.8.8, 1.3.8.9, 2.3.1.16
   (5Z,8Z,11Z)-eicosatrienoyl-CoA + 9 CoA + 6 FAD + 9 H2O + 9 NAD+ -> 10 acetyl-CoA + 6 FADH2 + 9 H+ + 9 NADH  (mitochondria)
   Genes: ACAA1 or HSD17B10 or ACADVL or HADHA or ACADL or ACADM or ECHS1 or HADHB or HADH or ACAA2 or ACAD9

45. MAR03416, EC 4.2.1.17, 1.1.1.35, 1.1.1.211, 1.3.8.7, 1.3.8.8, 1.3.8.9, 2.3.1.16
   (11Z)-docosenoyl-CoA + 10 CoA + 9 FAD + 10 H2O + 10 NAD+ -> 11 acetyl-CoA + 9 FADH2 + 10 H+ + 10 NADH  (mitochondria)
   Genes: ACAA1 or HSD17B10 or ACADVL or HADHA or ACADL or ACADM or ECHS1 or HADHB or HADH or ACAA2 or ACAD9

46. MAR03421, EC 4.2.1.17, 1.1.1.35, 1.1.1.211, 1.3.8.7, 1.3.8.8, 1.3.8.9, 2.3.1.16
   (7Z,10Z,13Z,16Z)-docosatetraenoyl-CoA + 10 CoA + 6 FAD + 10 H2O + 10 NAD+ -> 11 acetyl-CoA + 6 FADH2 + 10 H+ + 10 NADH  (mitochondria)
   Genes: ACAA1 or HSD17B10 or ACADVL or HADHA or ACADL or ACADM or ECHS1 or HADHB or HADH or ACAA2 or ACAD9 Closed in the default model.

47. MAR03422, EC 4.2.1.17, 1.1.1.35, 1.1.1.211, 1.3.8.7, 1.3.8.8, 1.3.8.9, 2.3.1.16
   (4Z,7Z,10Z,13Z,16Z)-docosapentaenoyl-CoA + 10 CoA + 5 FAD + 10 H2O + 10 NAD+ -> 11 acetyl-CoA + 5 FADH2 + 10 H+ + 10 NADH  (mitochondria)
   Genes: ACAA1 or HSD17B10 or ACADVL or HADHA or ACADL or ACADM or ECHS1 or HADHB or HADH or ACAA2 or ACAD9 Closed in the default model.

48. MAR03423, EC 4.2.1.17, 1.1.1.35, 1.1.1.211, 1.3.8.7, 1.3.8.8, 1.3.8.9, 2.3.1.16
   (11Z,14Z)-eicosadienoyl-CoA + 9 CoA + 7 FAD + 9 H2O + 9 NAD+ -> 10 acetyl-CoA + 7 FADH2 + 9 H+ + 9 NADH  (mitochondria)
   Genes: ACAA1 or HSD17B10 or ACADVL or HADHA or ACADL or ACADM or ECHS1 or HADHB or HADH or ACAA2 or ACAD9

49. MAR03424, EC 4.2.1.17, 1.1.1.35, 1.1.1.211, 1.3.8.7, 1.3.8.8, 1.3.8.9, 2.3.1.16
   (13Z,16Z)-docosadienoyl-CoA + 10 CoA + 8 FAD + 10 H2O + 10 NAD+ -> 11 acetyl-CoA + 8 FADH2 + 10 H+ + 10 NADH  (mitochondria)
   Genes: ACAA1 or HSD17B10 or ACADVL or HADHA or ACADL or ACADM or ECHS1 or HADHB or HADH or ACAA2 or ACAD9

50. MAR03425, EC 4.2.1.17, 1.1.1.35, 1.1.1.211, 1.3.8.7, 1.3.8.8, 1.3.8.9, 2.3.1.16
   10,13,16-docosatrienoyl-CoA + 10 CoA + 7 FAD + 10 H2O + 10 NAD+ -> 11 acetyl-CoA + 7 FADH2 + 10 H+ + 10 NADH  (mitochondria)
   Genes: ACAA1 or HSD17B10 or ACADVL or HADHA or ACADL or ACADM or ECHS1 or HADHB or HADH or ACAA2 or ACAD9

51. MAR03426, EC 4.2.1.17, 1.1.1.35, 1.1.1.211, 1.3.8.7, 1.3.8.8, 1.3.8.9, 2.3.1.16
   8 CoA + 5 FAD + 8 H2O + linolenoyl-CoA + 8 NAD+ -> 9 acetyl-CoA + 5 FADH2 + 8 H+ + 8 NADH  (mitochondria)
   Genes: ACAA1 or HSD17B10 or ACADVL or HADHA or ACADL or ACADM or ECHS1 or HADHB or HADH or ACAA2 or ACAD9 Closed in the default model.

52. MAR09719, EC 4.2.1.17, 1.1.1.35, 1.1.1.211, 1.3.8.7, 1.3.8.8, 1.3.8.9, 2.3.1.16
   (6Z,9Z,12Z,15Z)-octadecatetraenoyl-CoA + 8 CoA + 4 FAD + 8 H2O + 8 NAD+ -> 9 acetyl-CoA + 4 FADH2 + 8 H+ + 8 NADH  (mitochondria)
   Genes: ACAA1 or HSD17B10 or ACADVL or HADHA or ACADL or ACADM or ECHS1 or HADHB or HADH or ACAA2 or ACAD9 Closed in the default model.

53. MAR03427, EC 4.2.1.17, 1.1.1.35, 1.1.1.211, 1.3.8.7, 1.3.8.8, 1.3.8.9, 2.3.1.16
   (8Z,11Z,14Z,17Z)-eicosatetraenoyl-CoA + 9 CoA + 5 FAD + 9 H2O + 9 NAD+ -> 10 acetyl-CoA + 5 FADH2 + 9 H+ + 9 NADH  (mitochondria)
   Genes: ACAA1 or HSD17B10 or ACADVL or HADHA or ACADL or ACADM or ECHS1 or HADHB or HADH or ACAA2 or ACAD9 Closed in the default model.

54. MAR03428, EC 4.2.1.17, 1.1.1.35, 1.1.1.211, 1.3.8.7, 1.3.8.8, 1.3.8.9, 2.3.1.16
   (5Z,8Z,11Z,14Z,17Z)-eicosapentaenoyl-CoA + 9 CoA + 4 FAD + 9 H2O + 9 NAD+ -> 10 acetyl-CoA + 4 FADH2 + 9 H+ + 9 NADH  (mitochondria)
   Genes: ACAA1 or HSD17B10 or ACADVL or HADHA or ACADL or ACADM or ECHS1 or HADHB or HADH or ACAA2 or ACAD9 Closed in the default model.

55. MAR03429, EC 4.2.1.17, 1.1.1.35, 1.1.1.211, 1.3.8.7, 1.3.8.8, 1.3.8.9, 2.3.1.16
   (7Z,10Z,13Z,16Z,19Z)-docosapentaenoyl-CoA + 10 CoA + 5 FAD + 10 H2O + 10 NAD+ -> 11 acetyl-CoA + 5 FADH2 + 10 H+ + 10 NADH  (mitochondria)
   Genes: ACAA1 or HSD17B10 or ACADVL or HADHA or ACADL or ACADM or ECHS1 or HADHB or HADH or ACAA2 or ACAD9

56. MAR03430, EC 4.2.1.17, 1.1.1.35, 1.1.1.211, 1.3.8.7, 1.3.8.8, 1.3.8.9, 2.3.1.16
   (4Z,7Z,10Z,13Z,16Z,19Z)-docosahexaenoyl-CoA + 10 CoA + 4 FAD + 10 H2O + 10 NAD+ -> 11 acetyl-CoA + 4 FADH2 + 10 H+ + 10 NADH  (mitochondria)
   Genes: ACAA1 or HSD17B10 or ACADVL or HADHA or ACADL or ACADM or ECHS1 or HADHB or HADH or ACAA2 or ACAD9 Closed in the default model.

57. MAR03431, EC 4.2.1.17, 1.1.1.35, 1.1.1.211, 1.3.8.7, 1.3.8.8, 1.3.8.9, 2.3.1.16
   (11Z,14Z,17Z)-eicosatrienoyl-CoA + 9 CoA + 6 FAD + 9 H2O + 9 NAD+ -> 10 acetyl-CoA + 6 FADH2 + 9 H+ + 9 NADH  (mitochondria)
   Genes: ACAA1 or HSD17B10 or ACADVL or HADHA or ACADL or ACADM or ECHS1 or HADHB or HADH or ACAA2 or ACAD9

58. MAR03432, EC 4.2.1.17, 1.1.1.35, 1.1.1.211, 1.3.8.7, 1.3.8.8, 1.3.8.9, 2.3.1.16
   13,16,19-docosatrienoyl-CoA + 10 CoA + 7 FAD + 10 H2O + 10 NAD+ -> 11 acetyl-CoA + 7 FADH2 + 10 H+ + 10 NADH  (mitochondria)
   Genes: ACAA1 or HSD17B10 or ACADVL or HADHA or ACADL or ACADM or ECHS1 or HADHB or HADH or ACAA2 or ACAD9

59. MAR03433, EC 4.2.1.17, 1.1.1.35, 1.1.1.211, 1.3.8.7, 1.3.8.8, 1.3.8.9, 2.3.1.16
   10,13,16,19-docosatetraenoyl-CoA + 10 CoA + 6 FAD + 10 H2O + 10 NAD+ -> 11 acetyl-CoA + 6 FADH2 + 10 H+ + 10 NADH  (mitochondria)
   Genes: ACAA1 or HSD17B10 or ACADVL or HADHA or ACADL or ACADM or ECHS1 or HADHB or HADH or ACAA2 or ACAD9

Genes: ACADVL, ACADL, ACADM, ACAD9, HADHA, EHHADH, ECHS1, HSD17B10, HADH, HADHB, ACAA2, ACADSB, ACAA1

Subsystem: Beta oxidation of even-chain fatty acids (mitochondrial)